A KEGG organism pathway
Organism: Rhizobium leguminosarum bv. trifolii WSM1689 (Prokaryotes > Bacteria > Alphaproteobacteria > Rhizobium)
The steps and any description are KEGG's general ones. This genome's genes are matched to them by orthology.

## Genes
* rpoB (RLEG3_17520): DNA-directed RNA polymerase subunit beta [K03043; EC 2.7.7.6]
* RLEG3_17525: DNA-directed RNA polymerase subunit beta' [K03046; EC 2.7.7.6]
* RLEG3_17680: DNA-directed RNA polymerase subunit alpha [K03040; EC 2.7.7.6]
* RLEG3_03395: hypothetical protein [K03060; EC 2.7.7.6]
* RLEG3_16100: DNA-directed RNA polymerase subunit omega [K03060; EC 2.7.7.6]
* RLEG3_14215: DNA-directed RNA polymerase subunit omega [K03060; EC 2.7.7.6]

Name of this pathway: RNA polymerase - Rhizobium leguminosarum bv. trifolii WSM1689
KEGG pathway rlb03020
Class: Genetic Information Processing > Transcription
